Bile acid metabolism in Bacteroides sp 2 2 4
Subsystem of AGORA2 Bacteroides sp 2 2 4, a genome-scale metabolic model of Bacteroides sp 2 2 4, version 2.01. It holds 3 reactions.

1. Glycochenodeoxycholate hydrolysis by bile salt hydrolase (EC 3.5.1.24), periplasmatic (GCDCHOLBHSepp)
   glycochenodeoxycholate + Water => chenodeoxycholate + Glycine + proton  (periplasm)

2. Taurochenodeoxycholate hydrolysis by bile salt hydrolase (EC 3.5.1.24, EC 3.5.1.74), periplasmatic (TCDCHOLBHSepp)
   Water + taurochenodeoxycholate => chenodeoxycholate + proton + Taurine  (periplasm)

3. Taurocholate hydrolysis by bile salt hydrolase (EC 3.5.1.24), periplasmatic (TCHOLBHSepp)
   Water + taurocholate => Cholate + proton + Taurine  (periplasm)